Pentose phosphate pathway in Providencia rettgeri 2 (metagenomic species pangenome msp_0082c)
Subsystem of Gut microbiome atlas model msp_0082c, a genome-scale metabolic model of Providencia rettgeri 2 (metagenomic species pangenome msp_0082c). It holds 17 reactions.
The model file names no subsystems; reactions are grouped by the subsystem or pathway that their identifiers have in BiGG, VMH, KEGG or MetaCyc, so a group may be only a fragment of its pathway.

- ATP + D-Ribose => ADP + ribose-5-phosphate in the cytosol. ATP:D-ribose 5-phosphotransferase (EC 2.7.1.15), no gene assigned.
- ATP + ribose-5-phosphate => AMP + PRPP in the cytosol. ATP:D-ribose-5-phosphate pyrophosphotransferase (EC 2.7.6.1), no gene assigned.
- ribose-5-phosphate <=> D-Ribulose5-phosphate in the cytosol. D-Ribose-5-phosphate ketol-isomerase (EC 5.3.1.6), no gene assigned.
- D-Ribulose5-phosphate <=> D-Xylulose5-phosphate in the cytosol. D-Ribulose-5-phosphate 3-epimerase (EC 5.1.3.1), no gene assigned.
- Phosphate + H+ + D-Xylulose5-phosphate => H2O + Glyceraldehyde3-phosphate + Acetylphosphate in the cytosol. D-Xylulose 5-phosphate D-glyceraldehyde-3-phosphate-lyase (EC 4.1.2.9), no gene assigned.
- deoxyribose-5-phosphate <=> Acetaldehyde + Glyceraldehyde3-phosphate in the cytosol. 2-Deoxy-D-ribose-5-phosphate acetaldehyde-lyase (EC 4.1.2.4), no gene assigned.
- Glyceraldehyde3-phosphate + Sedoheptulose7-phosphate => ribose-5-phosphate + D-Xylulose5-phosphate in the cytosol. Sedoheptulose-7-phosphate:D-glyceraldehyde-3-phosphate (EC 2.2.1.1), no gene assigned.
- Ribose 1-phosphate <=> ribose-5-phosphate in the cytosol. D-Ribose 1,5-phosphomutase (EC 5.4.2.2, 5.4.2.7), no gene assigned.
- Glyceraldehyde3-phosphate + Sedoheptulose7-phosphate <=> D-fructose-6-phosphate + D-Erythrose4-phosphate in the cytosol. Sedoheptulose-7-phosphate:D-glyceraldehyde-3-phosphate (EC 2.2.1.2), no gene assigned.
- 2-Keto-3-deoxy-6-phosphogluconate <=> Pyruvate + Glyceraldehyde3-phosphate in the cytosol. 2-dehydro-3-deoxy-D-gluconate-6-phosphate (EC 4.1.2.14), no gene assigned.
- NAD + beta-D-Glucose <=> NADH + H+ + Gluconolactone in the cytosol. beta-D-Glucose:NAD+ 1-oxoreductase (EC 1.1.1.47), no gene assigned.
- H2O + Gluconolactone => H+ + GLCN in the cytosol. D-Glucono-1,5-lactone lactonohydrolase (EC 3.1.1.17), no gene assigned.
- NADP + beta-D-Glucose <=> NADPH + H+ + Gluconolactone in the cytosol. beta-D-Glucose:NADP+ 1-oxoreductase (EC 1.1.1.47), no gene assigned.
- ATP + 2-keto-3-deoxygluconate => ADP + 2-Keto-3-deoxy-6-phosphogluconate in the cytosol. ATP:2-dehydro-3-deoxy-D-gluconate 6-phosphotransferase (EC 2.7.1.45), no gene assigned.
- deoxyribose-1-phosphate <=> deoxyribose-5-phosphate in the cytosol. 2-Deoxy-D-ribose 1-phosphate 1,5-phosphomutase (EC 5.4.2.7), no gene assigned.
- ADP + deoxyribose-5-phosphate <=> ATP + Thyminose in the cytosol. Deoxyribokinase (EC 2.7.1.15), no gene assigned.
- ATP + Glycerate => ADP + 2-Phospho-D-glycerate in the cytosol. glycerate kinase (EC 2.7.1.31), no gene assigned.